Pathway: Degradation of flavonoids - Bradyrhizobium japonicum USDA 6
KEGG pathway bju00946
Organism: Bradyrhizobium japonicum USDA 6 (Prokaryotes > Bacteria > Alphaproteobacteria > Bradyrhizobium)
The steps and any description are KEGG's general ones. This genome's genes are matched to them by orthology.
Only part of this genome's gene assignments is listed here.
Class: Metabolism > Biosynthesis of other secondary metabolites

[Reactions]
- Daidzin => Daidzein. Daidzin + H2O <=> Daidzein + beta-D-Glucose (R13051, EC 3.2.1.21). Catalysed by beta-glucosidase: BJ6T_14640, BJ6T_35280.
- Genistin => Genistein. Genistin + H2O <=> Genistein + beta-D-Glucose (R13052, EC 3.2.1.21). Catalysed by beta-glucosidase: BJ6T_14640, BJ6T_35280.
- Isoquercitrin => Quercetin. Isoquercitrin + H2O <=> Quercetin + beta-D-Glucose (R13065, EC 3.2.1.21). Catalysed by beta-glucosidase: BJ6T_14640, BJ6T_35280.
- Naringenin 7-O-beta-D-glucoside => Naringenin. Naringenin 7-O-beta-D-glucoside + H2O <=> Naringenin + beta-D-Glucose (R13081, EC 3.2.1.21). Catalysed by beta-glucosidase: BJ6T_14640, BJ6T_35280.
